Aromatic Compound degradation in an organism or community that the file does not name
Subsystem of SRR9274614.asm1 (Gibbons-Lab/2021_microbiome_course_data), a genome-scale metabolic model of an organism or community that the file does not name. It holds 4 reactions and 1 gene.
The model file names no subsystems; reactions are grouped by the subsystem or pathway that their identifiers have in BiGG, VMH, KEGG or MetaCyc, so a group may be only a fragment of its pathway.

1. Benzoylsuccinyl-CoA thiolase
   CoA + 4 H+ + O-Succinylbenzoyl-CoA ⇌ Benzoyl-CoA + Succinyl-CoA  (cytosol)

2. Succinyl:benzoate CoA transferase
   Benzoate + 4 H+ + Succinyl-CoA ⇌ Benzoyl-CoA + Succinate  (cytosol)

3. Benzyl alcohol dehydrogenase, EC 1.1.1.1, 1.1.1.21, 1.1.1.90
   Benzyl alcohol + NAD+ ⇌ Benzaldehyde + H+ + NADH  (cytosol)
   Genes: k141_133_335

4. Benzaldehyde dehydrogenase, EC 1.2.1.28, 1.2.1.29
   Benzaldehyde + H2O + NAD+ ⇌ Benzoate + 2 H+ + NADH  (cytosol)